Chloroalkane and chloroalkene degradation in Bacillus amyloliquefaciens LL3
Subsystem of Path2Models BMID000000140259, a genome-scale metabolic model of Bacillus amyloliquefaciens LL3. It holds 3 reactions and 4 genes.
The model assigns no subsystems; reactions are grouped by the KEGG pathway of their KEGG reaction, so a group may be only a fragment of its pathway. Arrows are two-way because the pipeline did not curate directions.

reaction | equation | compartment | EC | gene rule | PMID
MNXR15972_i: trans-3-Chloro-2-propene-1-ol:NAD+ oxidoreductase | H(+) + NADH(2-) + trans-3-Chloroallyl aldehyde <=> 3-chloroprop-2-en-1-ol + NAD(+) | intracellular | 1.1.1.1 | LL3_00311 or LL3_00523 or LL3_01930 | -
MNXR15973_i: cis-3-chloro-2-propene-1-ol:NAD+ oxidoreductase | H(+) + NADH(2-) + cis-3-Chloroallyl aldehyde <=> cis-3-chloroprop-2-en-1-ol + NAD(+) | intracellular | 1.1.1.1 | LL3_00311 or LL3_00523 or LL3_01930 | -
MNXR9912_i: Chloroacetic acid halidohydrolase | H(+) + glycolate + Cl(-) <=> chloroacetate + H2O | intracellular | 3.8.1.10, 3.8.1.2, 3.8.1.3, 3.8.1.9 | LL3_00194 | -